# Cardiolipin Biosynthesis CL(i-15:0/i-15:0/19:0/21:0) (PW599666)

Organism: Bos taurus
Category: Metabolic
Propagated by homology from PW451002

## Summary
Cardiolipin (CL) is an important component of the inner mitochondrial membrane where it constitutes about 20% of the total lipid composition. It is essential for the optimal function of numerous enzymes that are involved in mitochondrial energy metabolism (Wikipedia). Cardiolipin biosynthesis occurs mainly in the mitochondria, but there also exists an alternative synthesis route for CDP-diacylglycerol that takes place in the endoplasmic reticulum. This second route may supplement this pathway. All membrane-localized enzymes are coloured dark green in the image. First, dihydroxyacetone phosphate (or glycerone phosphate) from glycolysis is used by the cytosolic enzyme glycerol-3-phosphate dehydrogenase [NAD(+)] to synthesize sn-glycerol 3-phosphate. Second, the mitochondrial outer membrane enzyme glycerol-3-phosphate acyltransferase esterifies an acyl-group to the sn-1 position of sn-glycerol 3-phosphate to form 1-acyl-sn-glycerol 3-phosphate (lysophosphatidic acid or LPA). Third, the enzyme 1-acyl-sn-glycerol-3-phosphate acyltransferase converts LPA into phosphatidic acid (PA or 1,2-diacyl-sn-glycerol 3-phosphate) by esterifying an acyl-group to the sn-2 position of the glycerol backbone. PA is then transferred to the inner mitochondrial membrane to continue cardiolipin synthesis. Fourth, magnesium-dependent phosphatidate cytidylyltransferase catalyzes the conversion of PA into CDP-diacylglycerol. Fifth, CDP-diacylglycerol--glycerol-3-phosphate 3-phosphatidyltransferase synthesizes phosphatidylglycerophosphate (PGP). Sixth, phosphatidylglycerophosphatase and protein-tyrosine phosphatase dephosphorylates PGP to form phosphatidylglycerol (PG). Last, cardiolipin synthase catalyzes the synthesis of cardiolipin by transferring a phosphatidyl group from a second CDP-diacylglycerol to PG. It requires a divalent metal cation cofactor.

## Reactions among these elements
1. Dihydroxyacetone phosphate + NADH => Glycerol 3-phosphate + NAD; catalyst: Glycerol-3-phosphate dehydrogenase [NAD(+)], cytoplasmic (GPD1)
2. Isopentadecanoyl-CoA + Glycerol 3-phosphate => Coenzyme A + LysoPA(i-15:0/0:0); catalyst: Glycerol-3-phosphate acyltransferase

## Proteins
Glycerol-3-phosphate dehydrogenase [NAD(+)], cytoplasmic (GPD1, Q5EA88); Glycerol-3-phosphate dehydrogenase [NAD(+)], cytoplasmic (GPD1, Q2HJE6); Phosphatidate cytidylyltransferase 2 (CDS2, A0JNC1); CDP-diacylglycerol--glycerol-3-phosphate 3-phosphatidyltransferase, mitochondrial (PGS1, Q2KJ28); Glycerol-3-phosphate acyltransferase; 1-Acyl-sn-glycerol-3-phosphate acyltransferase epsilon; Phosphatidylglycerophosphatase and protein-tyrosine phosphatase 1; Cardiolipin synthase

## Genes in the diagram
GPAM, AGPAT4, PTPMT1, CRLS1

## Metabolites
CDP-DG(i-15:0/i-15:0); Coenzyme A; Cytidine monophosphate; Cytidine triphosphate; Dihydroxyacetone phosphate; Glycerol 3-phosphate; Hydrogen Ion; Isopentadecanoyl-CoA; LysoPA(i-15:0/0:0); NAD; NADH; PA(i-15:0/i-15:0); PG(16:0/16:0); Phosphate; Pyrophosphate; Water